One subsystem of Path2Models BMID000000142513, a genome-scale metabolic model of Acinetobacter baumannii MDR-TJ: 15 reactions and 14 genes.
The model assigns no subsystems; reactions are grouped by the KEGG pathway of their KEGG reaction, so a group may be only a fragment of its pathway. Arrows are two-way because the pipeline did not curate directions.

- H(+) + L-glutamine zwitterion + ADP + phosphate <-> NH4(+) + ATP + L-glutamate in the intracellular. L-Glutamate:ammonia ligase (ADP-forming) (EC 6.3.1.2), encoded by ABTJ_01164 or ABTJ_02205 or ABTJ_02849.
- H(+) + 2-oxoglutarate + L-glutamine zwitterion + NADPH <-> NADP(+) + 2 L-glutamate in the intracellular. L-Glutamate:NADP+ oxidoreductase (transaminating) (EC 1.4.1.13), encoded by ABTJ_00306 or ABTJ_00307 or ABTJ_00357 or ABTJ_00929 or ABTJ_02785.
- H(+) + NADH(2-) + 2-oxoglutarate + L-glutamine zwitterion <-> NAD(+) + 2 L-glutamate in the intracellular. L-glutamate:NAD+ oxidoreductase (transaminating) (EC 1.4.1.14), encoded by ABTJ_00306 or ABTJ_00307 or ABTJ_00357 or ABTJ_00929 or ABTJ_02785.
- H2O + NAD(+) + L-glutamate <-> H(+) + NADH(2-) + NH4(+) + 2-oxoglutarate in the intracellular. L-glutamate:NAD+ oxidoreductase (deaminating) (EC 1.4.1.2, 1.4.1.3, 1.4.1.4), encoded by ABTJ_00357 or ABTJ_02785 or ABTJ_00306 or ABTJ_00307 or ABTJ_00929.
- H2O + NADP(+) + L-glutamate <-> H(+) + NH4(+) + 2-oxoglutarate + NADPH in the intracellular. L-Glutamate:NADP+ oxidoreductase (deaminating) (EC 1.4.1.13, 1.4.1.2, 1.4.1.3, 1.4.1.4), encoded by ABTJ_00357 or ABTJ_02785 or ABTJ_00306 or ABTJ_00307 or ABTJ_00929.
- 5 H(+) + 3 NADH(2-) + nitrite <-> NH4(+) + 2 H2O + 3 NAD(+) in the intracellular. NIRBD-RXN.c (EC 1.6.6.-, 1.7.1.4), encoded by ABTJ_01580.
- H(+) + NADH(2-) + nitrate <-> nitrite + H2O + NAD(+) in the intracellular. nitrite:NAD+ oxidoreductase (EC 1.17.3.2, 1.7.1.1, 1.7.1.2), encoded by ABTJ_01582.
- nitrite + H2O + an oxidized electron acceptor <-> nitrate + AH2 in the intracellular. nitrite:acceptor oxidoreductase (EC 1.7.99.4), encoded by ABTJ_01582.
- nitrite + 2 oxidized ferredoxin + H2O <-> 2 reduced ferredoxin + nitrate in the intracellular. nitrite:ferredoxin oxidoreductase (EC 1.7.7.2), encoded by ABTJ_01582.
- 7 H(+) + nitrite + 6 reduced ferredoxin <-> NH4(+) + 6 oxidized ferredoxin + 2 H2O in the intracellular. Ammonia:ferredoxin oxidoreductase (EC 1.7.7.1), encoded by ABTJ_01580.
- 5 H(+) + nitrite + 3 NADPH <-> NH4(+) + 2 H2O + 3 NADP(+) in the intracellular. Nitrite reductase (NAD(P)H) (EC 1.7.1.4), encoded by ABTJ_01580.
- H(+) + nitrate + NADPH <-> nitrite + H2O + NADP(+) in the intracellular. nitrite:NADP+ oxidoreductase (EC 1.7.1.1, 1.7.1.2, 1.7.1.3), encoded by ABTJ_01582.
- H(+) + nitrite + H2O + flavin mononucleotide + acetaldehyde <-> FMNH2 + nitroethane + dioxygen in the intracellular. ethylnitronate:oxygen 2-oxidoreductase (nitrite-forming) (EC 1.13.12.16), encoded by ABTJ_01014 or ABTJ_02323.
- 6 H(+) + nitrite + 6 ferrocytochrome c <-> NH4(+) + 2 H2O + 6 ferricytochrome c in the intracellular. ammonia:ferricytochrome-c oxidoreductase (EC 1.7.2.2), encoded by ABTJ_01580.
- H(+) + bicarbonate <-> CO(2) + H2O in the intracellular. carbonate hydro-lyase (carbon-dioxide-forming) (EC 1.6.5.4, 4.2.1.1), encoded by ABTJ_00264 or ABTJ_02827.

Genes: ABTJ_00306, ABTJ_00307, ABTJ_00357, ABTJ_00929, ABTJ_02785, ABTJ_01164, ABTJ_02205, ABTJ_02849, ABTJ_01582, ABTJ_01014, ABTJ_02323, ABTJ_01580, ABTJ_00264, ABTJ_02827

Subsystem: Nitrogen metabolism